A_muciniphila_BAA835 (cumbof/muODE): glycine betaine degradation III
Organism: an organism or community that the file does not name
4 reactions and 2 genes.

reaction | equation | compartment | EC | gene rule | PMID
rxn44493_c0: 2-iminopropanoate deaminase | H2O + 2-iminiopropanoate => Pyruvate + NH3 | cytosol | 3.5.99.10 | - | -
rxn00165_c0: L-serine ammonia-lyase | L-Serine => Pyruvate + NH3 | cytosol | 4.3.1.19 | NC_010655_1_590 | -
rxn00692_c0: 5,10-Methylenetetrahydrofolate:glycine hydroxymethyltransferase | H2O + Glycine + 5-10-Methylenetetrahydrofolate <=> L-Serine + Tetrahydrofolate | cytosol | 2.1.2.1 | NC_010655_1_1633 | -
rxn15964_c0: 5,10-methylenetetrahydromethanopterin:glycine hydroxymethyltransferase | L-Serine + H4MPT => H2O + Glycine + 5,10-Methylenetetrahydromethanopterin | cytosol | 2.1.2.1 | NC_010655_1_1633 | - Closed in the default model.